# ABC transporters - Tetragenococcus halophilus YJ1
KEGG pathway tey02010
Organism: Tetragenococcus halophilus YJ1 (Prokaryotes > Bacteria > Bacilli > Tetragenococcus)
Genes are placed on KEGG's reference pathway by orthology. The organism may not use every step.
Class: Environmental Information Processing > Membrane transport

Interactions and regulation (reference wiring, genes placed by orthology):
* Orthophosphate is linked to the complex of pstB/GLW17_02655 [pstB] + pstA + pstC + pstS (relation type not given).
* L-Glutamine is linked to the complex of GLW17_00470 [glnQ] + GLW17_00475 [glnH] (relation type not given).
* Teichoic acid is linked to the complex of GLW17_01885 [tagH] + GLW17_01880 [tagG] (relation type not given).
* L-Aspartate/L-Glutamate/L-Glutamine is linked to the complex of GLW17_00575 [peb1A] + GLW17_00580 [peb1B]/GLW17_00585 [peb1B] + GLW17_00570 [peb1C] (relation type not given).
* Molybdate is linked to the complex of GLW17_08605 [modC] + modB + modA (relation type not given).
* L-Cystine is linked to the complex of GLW17_03145 [tcyB] + GLW17_11210 [tcyA]/GLW17_03150 [tcyA] (relation type not given).
* L-Arginine/L-Lysine/L-Histidine is linked to the complex of GLW17_01225 [artQ]/GLW17_07860 [artQ] + GLW17_01220 [artR]/GLW17_07865 [artR] (relation type not given).
* Maltose/Maltodextrin is linked to ugpC (relation type not given).
* Betaine/Choline/L-Proline is linked to the complex of GLW17_05140 [proV]/GLW17_05385 [proV]/GLW17_02970 [proV] + GLW17_05380 [proW] group (GLW17_05380 [proW], GLW17_05135 [proW], GLW17_05150 [proW], GLW17_05145 [proW], GLW17_02965 [proW]) + GLW17_04570 [proX]/GLW17_03700 [proX]/GLW17_02960 [proX] (relation type not given).
* Betaine/Choline/L-Proline is linked to the complex of GLW17_09195 [opuA]/GLW17_05935 [opuA] + GLW17_05940 [opuBD]/GLW17_05950 [opuBD] + GLW17_02455 [opuC]/GLW17_09190 [opuC]/GLW17_05945 [opuC] (relation type not given).
* Galactose oligosaccharide/Cyclomaltodextrin/Maltodextrin is linked to ugpC (relation type not given).
* L-Lysine is linked to the complex of GLW17_08555 [lysY] + GLW17_08560 [lysX1] (relation type not given).
* L-Valine/L-Leucine/L-Isoleucine is linked to the complex of GLW17_03755 [livF] + GLW17_03760 [livG] + GLW17_03765 [livM] + GLW17_03770 [livH] + GLW17_03775 [livK] (relation type not given).
* Melibiose/Raffinose/Isomaltotriose is linked to ugpC (relation type not given).
* Mannitol/D-Sorbitol is linked to ugpC (relation type not given).
* D-Methionine is linked to the complex of GLW17_08575 [metN] + GLW17_08580 [metI] + GLW17_08585 [metQ] group (GLW17_08585 [metQ], GLW17_03215 [metQ], GLW17_06365 [metQ], GLW17_02985 [metQ]) (relation type not given).
* Sucrose/Maltose/alpha,alpha-Trehalose is linked to ugpC (relation type not given).
* Oligopeptide is linked to the complex of GLW17_08985 [oppF] + GLW17_08980 [oppD] + GLW17_08975 [oppC] + GLW17_08970 [oppB] + GLW17_07295 [oppA] group (GLW17_07295 [oppA], GLW17_03625 [oppA], GLW17_05870 [oppA], GLW17_08955 [oppA], GLW17_08960 [oppA]) (relation type not given).
* Cellobiose is linked to ugpC (relation type not given).
* alpha-1,5-L-Arabinobiose/alpha-1,5-L-Arabinotriose/alpha-1,5-L-Arabinotetraose is linked to ugpC (relation type not given).
* Chitobiose is linked to ugpC (relation type not given).
* D-Glucose/D-Mannose is linked to ugpC (relation type not given).
* Adenosine/Inosine/Uridine is linked to the complex of GLW17_08020 [bmpA] + GLW17_08035 [nupC] + GLW17_08025 [nupA] + GLW17_08030 [nupB] (relation type not given).
* Zinc cation is linked to the complex of GLW17_06605 [znuC] + GLW17_06600 [znuB] + GLW17_07285 [znuA] (relation type not given).
* Manganese/Zinc cation is linked to the complex of GLW17_05235 [psaB] + GLW17_05230 [psaA] (relation type not given).
* Biotin is linked to GLW17_08435 [bioY] (relation type not given).
* Biotin is linked to the complex of GLW17_11825 [ecfT]/GLW17_08260 [ecfT] + GLW17_08250 [ecfA1] + GLW17_08435 [bioY] + GLW17_08255 [ecfA2] (relation type not given).

Genes:
* modA (GLW17_08615): molybdate ABC transporter substrate-binding protein [K02020]
* modB (GLW17_08600): molybdate ABC transporter permease subunit [K02018]
* GLW17_08605: ATP-binding cassette domain-containing protein [K02017; EC 7.3.2.5]
* GLW17_05380: ABC transporter permease subunit [K02001]
* GLW17_04570: glycine/betaine ABC transporter [K02002]
* GLW17_03700: glycine/betaine ABC transporter [K02002]
* GLW17_05135: ABC transporter permease subunit [K02001]
* GLW17_02960: glycine/betaine ABC transporter substrate-binding protein [K02002]
* GLW17_05150: ABC transporter permease subunit [K02001]
* GLW17_05145: ABC transporter permease subunit [K02001]
* GLW17_02965: ABC transporter permease subunit [K02001]
* GLW17_05140: betaine/proline/choline family ABC transporter ATP-binding protein [K02000; EC 7.6.2.9]
* GLW17_05385: betaine/proline/choline family ABC transporter ATP-binding protein [K02000; EC 7.6.2.9]
* GLW17_02970: betaine/proline/choline family ABC transporter ATP-binding protein [K02000; EC 7.6.2.9]
* GLW17_02455: osmoprotectant ABC transporter substrate-binding protein [K05845]
* GLW17_09190: ABC transporter permease subunit [K05845]
* GLW17_05945: osmoprotectant ABC transporter substrate-binding protein [K05845]
* GLW17_05940: ABC transporter permease subunit [K05846]
* GLW17_05950: ABC transporter permease subunit [K05846]
* GLW17_09195: ATP-binding cassette domain-containing protein [K05847; EC 7.6.2.9]
* GLW17_05935: betaine/proline/choline family ABC transporter ATP-binding protein [K05847; EC 7.6.2.9]
* ugpC (GLW17_08920): sn-glycerol-3-phosphate ABC transporter ATP-binding protein UgpC [K10112; EC 7.5.2.-]
* GLW17_08020: BMP family ABC transporter substrate-binding protein [K07335]
* GLW17_08030: ABC transporter permease [K23535]
* GLW17_08035: ABC transporter permease [K23536]
* GLW17_08025: ATP-binding cassette domain-containing protein [K23537]
* rbsD (GLW17_04500): D-ribose pyranase [K06726; EC 5.4.99.62]
* pstS (GLW17_02630): phosphate ABC transporter substrate-binding protein PstS family protein [K02040]
* pstS (GLW17_02675): phosphate ABC transporter substrate-binding protein PstS family protein [K02040]
* pstC (GLW17_02670): phosphate ABC transporter permease subunit PstC [K02037]
* pstA (GLW17_02665): phosphate ABC transporter permease PstA [K02038]
* GLW17_02655: phosphate ABC transporter ATP-binding protein [K02036; EC 7.3.2.1]
* pstB (GLW17_02660): phosphate ABC transporter ATP-binding protein [K02036; EC 7.3.2.1]
* GLW17_00475: ABC transporter permease subunit [K10036]
* GLW17_00470: ATP-binding cassette domain-containing protein [K10038; EC 7.4.2.1]
* GLW17_00575: transporter substrate-binding domain-containing protein [K10039]
* GLW17_00580: ABC transporter permease subunit [K10040]
* GLW17_00585: ABC transporter permease subunit [K10040]
* GLW17_00570: ATP-binding cassette domain-containing protein [K10041; EC 7.4.2.1]
* GLW17_11210: transporter substrate-binding domain-containing protein [K02424]
* GLW17_03150: transporter substrate-binding domain-containing protein [K02424]
* GLW17_03145: ABC transporter permease subunit [K10009]
* GLW17_01225: ABC transporter permease subunit [K17077]
* GLW17_07860: ABC transporter permease subunit [K17077]
* GLW17_01220: ATP-binding cassette domain-containing protein [K23060; EC 7.4.2.1]
* GLW17_07865: ATP-binding cassette domain-containing protein [K23060; EC 7.4.2.1]
* GLW17_08560: ABC transporter permease subunit [K17073]
* GLW17_08555: ATP-binding cassette domain-containing protein [K17076]
* GLW17_03775: ABC transporter substrate-binding protein [K01999]
* GLW17_03770: branched-chain amino acid ABC transporter permease [K01997]
* GLW17_03765: branched-chain amino acid ABC transporter permease [K01998]
* GLW17_03760: ATP-binding cassette domain-containing protein [K01995]
* GLW17_03755: ATP-binding cassette domain-containing protein [K01996]
* GLW17_08585: MetQ/NlpA family ABC transporter substrate-binding protein [K02073]
* GLW17_03215: metal ABC transporter substrate-binding protein [K02073]
* GLW17_06365: metal ABC transporter substrate-binding protein [K02073]
* GLW17_02985: metal ABC transporter substrate-binding protein [K02073]
* GLW17_08580: ABC transporter permease subunit [K02072]
* GLW17_08575: ATP-binding cassette domain-containing protein [K02071]
* GLW17_07295: peptide ABC transporter substrate-binding protein [K15580]
* GLW17_03625: peptide ABC transporter substrate-binding protein [K15580]
* GLW17_05870: peptide ABC transporter substrate-binding protein [K15580]
* GLW17_08955: peptide ABC transporter substrate-binding protein [K15580]
* GLW17_08960: peptide ABC transporter substrate-binding protein [K15580]
* GLW17_08970: ABC transporter permease subunit [K15581]
* GLW17_08975: ABC transporter permease subunit [K15582]
* GLW17_08980: ATP-binding cassette domain-containing protein [K15583]
* GLW17_08985: ATP-binding cassette domain-containing protein [K10823]
* GLW17_07285: zinc ABC transporter substrate-binding protein [K09815]
* GLW17_06600: iron chelate uptake ABC transporter family permease subunit [K09816]
* GLW17_06605: ATP-binding cassette domain-containing protein [K09817; EC 7.2.2.20]
* GLW17_05230: iron chelate uptake ABC transporter family permease subunit [K19971]
* GLW17_05235: ATP-binding cassette domain-containing protein [K10830; EC 7.2.2.5]
* GLW17_08435: biotin transporter BioY [K03523]
* GLW17_11825: energy-coupling factor transporter transmembrane protein EcfT [K16785]
* GLW17_08260: cobalt ABC transporter ATP-binding protein [K16785]
* GLW17_08250: energy-coupling factor ABC transporter ATP-binding protein [K16786; EC 7.-.-.-]
* GLW17_08255: energy-coupling factor ABC transporter ATP-binding protein [K16787; EC 7.-.-.-]
* GLW17_08450: ABC transporter permease [K11051]
* GLW17_01880: Teichoic acid translocation permease TagG [K09692]
* GLW17_01885: ATP-binding cassette domain-containing protein [K09693; EC 7.5.2.4]
* GLW17_03810: ABC transporter permease [K20460]
* GLW17_03805: ABC transporter permease [K20461]
* GLW17_03815: ATP-binding cassette domain-containing protein [K20459]
* GLW17_02690: FtsX-like permease family protein [K09811]
* ftsE (GLW17_02695): cell division ATP-binding protein FtsE [K09812]
* GLW17_03550: ATP-binding cassette domain-containing protein [K18887]
* GLW17_08625: ATP-binding cassette domain-containing protein [K18887]
* GLW17_09180: ATP-binding cassette domain-containing protein [K18887]
* GLW17_09090: ATP-binding cassette domain-containing protein [K18887]
* GLW17_09185: ATP-binding cassette domain-containing protein [K18888]
* GLW17_03545: ATP-binding cassette domain-containing protein [K18888]
* GLW17_09095: ATP-binding cassette domain-containing protein [K18888]
* GLW17_08630: ATP-binding cassette domain-containing protein [K18888]
* cydC (GLW17_07275): thiol reductant ABC exporter subunit CydC [K16012]
* cydD (GLW17_07270): thiol reductant ABC exporter subunit CydD [K16013]
* abc-f (GLW17_03470): ABC-F type ribosomal protection protein [K18231]
* abc-f (GLW17_09020): ABC-F type ribosomal protection protein [K19350]
